One subsystem of 143387.63 (emmamglass/PATHGENN), a genome-scale metabolic model of Fusobacterium necrophorum subsp. funduliforme: 13 reactions and 9 genes.
The model file names no subsystems; reactions are grouped by the subsystem or pathway that their identifiers have in BiGG, VMH, KEGG or MetaCyc, so a group may be only a fragment of its pathway.
The model names genes by KEGG entries, such as fnf:BSQ88_01990. These are probably homologs, not this organism's own genes.

1. 5-Formyltetrahydrofolate:L-glutamate N-formiminotransferase, EC 2.1.2.5
   5-Formyltetrahydrofolate + L-Glutamate → N-Formyl-L-glutamate + H+ + Tetrahydrofolate  (cytosol)
   Genes: fnf:BSQ88_01990 or caby:Cabys_2265

2. 10-Formyltetrahydrofolate:L-methionyl-tRNA N-formyltransferase, EC 2.1.2.9
   L-Methionyl-tRNA + 10-Formyltetrahydrofolate ⇌ N-Formylmethionyl-tRNA + H+ + Tetrahydrofolate  (cytosol)
   Genes: tmr:Tmar_0918 or fnf:BSQ88_08345 or srb:P148_SR1C001G0826

3. 5,6,7,8-Tetrahydrofolate:Nadp+ Oxidoreductase, EC 1.5.1.3
   Folate + 2 NADPH + 2 H+ ⇌ 2 NADP + Tetrahydrofolate  (cytosol)
   Genes: fnf:BSQ88_09770

4. 5,6,7,8-tetrahydrofolate:NADP+ oxidoreductase, EC 1.5.1.3
   NADP + Tetrahydrofolate ⇌ NADPH + H+ + Dihydrofolate  (cytosol)
   Genes: fnf:BSQ88_09770

5. Dihydrofolate:NAD+ oxidoreductase, EC 1.5.1.3
   NAD + Dihydrofolate ⇌ NADH + H+ + Folate  (cytosol)
   Genes: fnf:BSQ88_09770

6. 5,6,7,8-Tetrahydrofolate:NAD+ oxidoreductase, EC 1.5.1.3
   2 NAD + Tetrahydrofolate ⇌ 2 NADH + 2 H+ + Folate  (cytosol)
   Genes: fnf:BSQ88_09770

7. Dihydrofolate:NADP+ oxidoreductase, EC 1.5.1.3
   NADP + Dihydrofolate ⇌ NADPH + H+ + Folate  (cytosol)
   Genes: fnf:BSQ88_09770

8. 5,6,7,8-Tetrahydrofolate:NAD+ oxidoreductase, EC 1.5.1.3
   NADH + H+ + Dihydrofolate ⇌ NAD + Tetrahydrofolate  (cytosol)
   Genes: fnf:BSQ88_09770

9. N2-Formyl-N1-(5-phospho-D-ribosyl)glycinamide formyltransferase, EC 2.1.2.2
   N-Formyl-GAR + 2 H+ + Tetrahydrofolate ⇌ H2O + 5-10-Methenyltetrahydrofolate + GAR  (cytosol)
   Genes: fnf:BSQ88_05110

10. Methenyltetrahydrofolate Cyclohydrolase, EC 3.5.4.9
   10-Formyltetrahydrofolate + H+ ⇌ 5-10-Methenyltetrahydrofolate + H2O  (cytosol)
   Genes: fnf:BSQ88_08340

11. Methylenetetrahydrofolate Dehydrogenase (Nadp+), EC 1.5.1.5
   NADPH + 5-10-Methenyltetrahydrofolate ⇌ 5-10-Methylenetetrahydrofolate + NADP  (cytosol)
   Genes: fnf:BSQ88_08340

12. 5-Formiminotetrahydrofolate ammonia-lyase (cyclizing), EC 4.3.1.4
   2 H+ + 5-Formiminotetrahydrofolate ⇌ NH3 + 5-10-Methenyltetrahydrofolate  (cytosol)
   Genes: caby:Cabys_2265

13. Formate--Tetrahydrofolate Ligase, EC 6.3.4.3
   ATP + Formate + Tetrahydrofolate ⇌ ADP + Phosphate + 10-Formyltetrahydrofolate  (cytosol)
   Genes: fnf:BSQ88_04200

Subsystem: One carbon pool by folate